Peptide metabolism in Streptococcus pneumoniae GA05248
Subsystem of AGORA2 Streptococcus pneumoniae GA05248, a genome-scale metabolic model of Streptococcus pneumoniae GA05248, version 2.01. It holds 18 reactions and 2 genes.

1. Hydrolysis of L-alanyl-L-aspartate, EC 3.4.11.23
   L-alanyl-L-aspartate + H2O ⇌ L-alanine + L-aspartate  (cytosol)
   Genes: CN49_RS07285 or CN49_RS04085

2. Hydrolysis of L-alanyl-L-glutamine, EC 3.4.11.23
   L-alanyl-L-glutamine + H2O ⇌ L-alanine + L-glutamine  (cytosol)
   Genes: CN49_RS07285 or CN49_RS04085

3. Hydrolysis of L-alanyl-L-glutamate, EC 3.4.11.23
   L-alanyl-L-glutamate + H2O ⇌ L-alanine + L-glutamate  (cytosol)
   Genes: CN49_RS07285 or CN49_RS04085

4. Hydrolysis of L-alanylglycine, EC 3.4.11.23
   L-alanylglycine + H2O ⇌ L-alanine + Glycine  (cytosol)
   Genes: CN49_RS07285 or CN49_RS04085

5. Hydrolysis of L-alanyl-L-histidine, EC 3.4.11.23
   L-alanyl-L-histidine + H2O ⇌ L-alanine + L-histidine  (cytosol)
   Genes: CN49_RS07285 or CN49_RS04085

6. Hydrolysis of L-alanyl-L-leucine, EC 3.4.11.23
   L-alanyl-L-leucine + H2O ⇌ L-alanine + L-leucine  (cytosol)
   Genes: CN49_RS07285 or CN49_RS04085

7. Hydrolysis of L-alanyl-L-threonine, EC 3.4.11.23
   L-alanyl-L-threonine + H2O ⇌ L-alanine + L-threonine  (cytosol)
   Genes: CN49_RS07285 or CN49_RS04085

8. Hydrolysis of L-methionyl-L-alanine, EC 3.4.11.23
   H2O + L-methionyl-L-alanine ⇌ L-alanine + L-methionine  (cytosol)
   Genes: CN49_RS07285 or CN49_RS04085

9. Hydrolysis of Glycyl-L-methionine, EC 3.4.11.23
   Glycyl-L-methionine + H2O ⇌ Glycine + L-methionine  (cytosol)
   Genes: CN49_RS07285 or CN49_RS04085

10. Hydrolysis of Glycyl-L-asparagine, EC 3.4.11.23
   Glycyl-L-asparagine + H2O ⇌ L-asparagine + Glycine  (cytosol)
   Genes: CN49_RS07285 or CN49_RS04085

11. Hydrolysis of Glycyl-L-aspartate, EC 3.4.11.23
   Glycyl-L-aspartate + H2O ⇌ L-aspartate + Glycine  (cytosol)
   Genes: CN49_RS07285 or CN49_RS04085

12. Hydrolysis of Glycyl-L-glutamine, EC 3.4.11.23
   Glycyl-L-glutamine + H2O ⇌ L-glutamine + Glycine  (cytosol)
   Genes: CN49_RS07285 or CN49_RS04085

13. Hydrolysis of Glycyl-L-glutamate, EC 3.4.11.23
   Glycyl-L-glutamate + H2O ⇌ L-glutamate + Glycine  (cytosol)
   Genes: CN49_RS07285 or CN49_RS04085

14. Hydrolysis of Glycylleucine, EC 3.4.11.2
   Glycylleucine + H2O ⇌ Glycine + L-leucine  (cytosol)
   Genes: CN49_RS07285 or CN49_RS04085

15. Hydrolysis of Glycylphenylalanine, EC 3.4.11.2
   Glycylphenylalanine + H2O ⇌ Glycine + L-phenylalanine  (cytosol)
   Genes: CN49_RS07285 or CN49_RS04085

16. Hydrolysis of Prolylglycine, EC 3.4.13.18
   Glycylproline + H2O ⇌ Glycine + L-proline  (cytosol)
   Genes: CN49_RS07285 or CN49_RS04085

17. Hydrolysis of Glycyl-L-tyrosine, EC 3.4.11.23
   Glycyl-L-tyrosine + H2O ⇌ Glycine + L-tyrosine  (cytosol)
   Genes: CN49_RS07285 or CN49_RS04085

18. Gly-Cys aminopeptidase
   Gly-Cys + H2O → L-cysteine + Glycine  (cytosol)
   Genes: CN49_RS07285 or CN49_RS04085

Genes: CN49_RS07285, CN49_RS04085